Generic genome-scale metabolic model of Homo sapiens (WalhoutLab/eFPA): Exchange/demand reactions (part 1 of 2)
Organism: Homo sapiens
1662 reactions and 3 genes.

- H+ [extracellular] + inositol-1-phosphate [extracellular] <-> H+ [cytosol] + inositol-1-phosphate [cytosol]. Transport of Myo-Inositol 1-Phosphate, Proton Symport, no gene assigned. PMID 8145081.
- H2O + dihydroceramide pool -> sphinganine + R Total in the endoplasmic reticulum. Alkaline Ceramidase 1 (Acer1) Or Alkaline Ceramidase 3 (Acer3), encoded by ACER3 or ACER1. Closed in the default model.
- ceramide pool + H2O -> sphingosine + R Total in the Golgi apparatus. Alkaline Ceramidase 2 (Acer2) Or Alkaline Ceramidase 3 (Acer3), encoded by ACER3 or ACER2. Closed in the default model.
Boundary reactions, extracellular, both ways: benzo[a]pyrene; naphthalene; aflatoxin B1; trichloroethene; bromobenzene; 7,12-dimethylbenz[a]anthracene; 4-(n-nitrosomethylamino)-1-(3-pyridyl)-1-butanone; 1-nitronaphthalene; 1,1-dichloroethylene; 1,2-dibromoethane; TAG-extraction; chylomicron; SMCFA-blood-pool; propanoate; butyrate; valeric acid; hexanoic acid; heptylic acid; octanoic acid; nonanoic acid; decanoic acid; undecylic acid; NEFA blood pool in; glucose; linoleate; linolenate; phytanic acid; histidine; isoleucine; leucine; lysine; methionine; phenylalanine; threonine; tryptophan; valine; H2O; O2; VLDL; HDL; LDL; chylomicron remnant; VLDL remnant; HDL remnant; LDL remnant; NEFA blood pool out; CO2; alanine; asparagine; glutamine; tyrosine; cysteine; arginine; glycine; proline; serine; aspartate; glutamate; Pi; NH3; sulfate; urate; Fe2+; Na+; HCO3-; H+; zinc; K+; Ca2+; choline; ethanolamine; glycerol; acetate; ornithine; sulfite; phospholipids extracellular pool; methylimidazoleacetic acid; 4-aminobutyrate; dopamine; noradrenaline; 5-hydroxy-L-tryptophan; adrenaline; Fe3+; D-aspartate; D-alanine; ethanol; 5-formyl-THF; PNP; lactose; H2S; 1-methylnicotinamide; thiamin-P; thiamin-PPP; heme; dihydroneopterin; biotin; biocytin; heparan sulfate proteoglycan; keratan sulfate I; keratan sulfate I, degradation product 1; keratan sulfate II (core 2-linked); keratan sulfate II (core 4-linked); chondroitin sulfate A (GalNAc4S-GlcA) proteoglycan; chondroitin sulfate B - dermatan sulfate (IdoA2S-GalNAc4S) proteoglycan; chondroitin sulfate C (GalNAc6S-GlcA) proteoglycan; chondroitin sulfate D (GlcNAc6S-GlcA2S) proteoglycan; chondroitin sulfate E (GalNAc4,6diS-GlcA) proteoglycan; hyaluronate; hyaluronan biosynthesis, precursor 1; de-Fuc form of PA6; PA6; n2m2nmasn; sialyl-Tn antigen; disialyl-T antigen; estradiol-17beta 3-glucuronide; LPL; sarcosine; acetoacetate; pyruvate; (R)-3-hydroxybutanoate; L-lactate; D-lactate; mannose; xylitol; fructose; galactose; ADP-ribose; nicotinate; riboflavin; pyridoxine; pantothenate; folate; retinol; iodide; nitrite; chloride; alpha-tocopherol; alpha-tocotrienol; gamma-tocopherol; gamma-tocotrienol; ITP; dITP; hemoglobin; ascorbate; thiamin; hydrogen-cyanide; homoserine; lepidimoide; leukotriene F4; malonate.
Boundary reactions, extracellular, both ways: oxalate; chitin-component; lipoic acid; glucosamine; selenate; 2-acetyl-1-alkyl-sn-glycero-3-phosphocholine; 1-organyl-2-lyso-sn-glycero-3-phosphocholine; citrulline; apoC-lys; D-xylose; glycophosphatidylinositol-(GPI)-anchored-protein-precursor; 10-formyl-THF; 10-formyl-THF-glu(5); 10-formyl-THF-glu(6); 10-formyl-THF-glu(7); fatty acid pool; 13-cis-retinoyl-glucuronide; 24R,25-dihyoxyvitamin D2; (24R)-24,25-dihydroxycalciol; 4-nitrocatechol; 25-hydroxyvitamin D2; calcidiol; 2-hydroxybutyrate; 2-methylcitrate; 3,4-dihydroxyphenylethyleneglycol; L-dopa; cGMP; L-3-amino-isobutanoate; D-3-amino-isobutanoate; 4-hydroxy-debrisoquine; 4-hydroxyphenylacetate; isocaproic-aldehyde; 4-hydroxy-tolbutamide; 4-nitrophenyl-sulfate; 4-pyridoxate; 5-alpha-dihydrotestosterone; 5alpha-dihydrotestosterone-glucuronide; 5alpha-dihydrotestosterone-sulfate; pentaglutamyl-folate(DHF); 5-hydroxy-omeprazole; 5-methyl-THF; pentaglutamyl-folate(THF); hexaglutamyl-folate(DHF); 6beta-hydroxytestosterone; hexaglutamyl-folate(THF); heptaglutamyl-folate(DHF); heptaglutamyl-folate(THF); L-arabitol; acetaldehyde; acetone; type III A glycolipid; type IIIAb; N-acetylglucosamine; acetylcholine; sialyl(1,3)-sialyl(2,6)-galactosylgloboside; sialyl(2,3)-sialyl(2,6)-galactosylgloboside; 3,8-LD1; disialylgalactosylgloboside; VI3NeuAc-nLc6Cer; adenine; adenosine; ADP; ADP-ribose-2-phosphate; etiocholan-3alpha-ol-17-one 3-glucuronide; 1-alkyl-2-lysoglycerol-3-phosphocholine; AKG; beta-alanine; aldosterone; AMP; androsterone; androsterone-glucuronide; antipyrine; alpha-pinene-oxide; (+)-alpha-pinene; 20alpha-hydroxy-4-pregnen-3-one; aquacob(III)alamin; L-arabinose; bilirubin-bisglucuronoside; bilirubin-monoglucuronoside; bilirubin; cAMP; beta-carotene; (-)-trans-carveol; calcitroic acid; cys-gly; cholate; glycocholate; taurocholate; glycochenodeoxycholate; taurochenodeoxycholate; cholesterol; citrate; CMP; CO; coumarin; creatine; cytosine; L-carnitine; cortisol; corticosterone; cytidine; deoxycytidine; deoxyadenosine; 5-deoxyadenosine; debrisoquin; deoxyguanosine; dehydroascorbic acid; dehydroepiandrosterone sulfate; dihydrofolate; digalactosylceramidesulfate; deoxyinosine; edaravone; 2,6-dimethylheptanoyl-carnitine; dopamine-3-O-sulfate; deoxyribose; deoxyuridine; aflatoxin B1-exo-8,9-epoxide; ebastine; hydroxylated-ebastine; estradiol-17beta; 16-glucuronide-estriol; estrone-glucuronide; estrone 3-sulfate; formate; III3Fuc-nLc6Cer; glycolipid; fucacgalfucgalacglcgalgluside heparan sulfate; IV3NeuAc,III3Fuc-nLc4Cer; IV3Neu5Ac,III4Fuc-Lc4Cer; fucfuc132galacglcgal14acglcgalgluside heparan sulfate; fucfucfucgalacglc13galacglcgal14acglcgalgluside heparan sulfate; fucfucfucgalacglcgal14acglcgalgluside heparan sulfate; lacto-N-fucopentaosyl-III-ceramide; fucgalfucgalacglcgalgluside heparan sulfate; fucosyl-galactosylgloboside; 6-deoxy-L-galactose; gal-glcnac-gal-globoside; galfuc12gal14acglcgalgluside heparan sulfate; galfucgalacglcgal14acglcgalgluside heparan sulfate; galgalfucfucgalacglcgalacglcgal14acglcgalgluside heparan sulfate; galgalgalthcrm heparan sulfate; globoside; GD1beta; (5-L-glutamyl)-L-amino acid; GD1c; GDP; betaine; glycerate; GMP; GP1c.
Boundary reactions, extracellular, both ways: GP1calpha; GQ1b; GQ1balpha; guanosine; GT1a; GSSG; GSH; GTP; guanine; H2O2; 4-hydroxy-17beta-estradiol; umbelliferone; 6-hydroxypaclitaxel; hypoxanthine; IDP; IMP; inositol; inosine; cystine; leukotriene A4; leukotriene B4; leukotriene C4; LTD4; leukotriene E4; limonene; maltose; maltotriose; methanol; L-metanephrine; 3-mercaptolactate-cysteine-disulfide; methylglyoxal; NAD+; NADP+; nicotinamide; nifedipine; hydroxy-nifedipine; NO; norepinephrine sulfate; O2-; 9-O-acetylated-GD3; 9-O-acetylated-GT3; hydroxide; omeprazole; (1R,2S)-naphthalene 1,2-oxide; [protein]-L-lysine; perillyl alcohol; phenylacetylglutamine; phylloquinone; progesterone; D-proline; prostaglandin D2; prostaglandin E1; prostaglandin E2; prostaglandin F2alpha; pyridoxamine; pyridoxal; ribitol; retinoate; retinoyl-glucuronide; ribose; D-serine; (S)-3-sulfolactate; sphingosylphosphorylcholine; sphinganine-1-phosphate; sphingosine-1-phosphate; serotonin; starch structure 1; starch structure 2; succinate; sucrose; D-tagatose; taurine; paclitaxel; thiocyanate; THF; thymine; thymidine; thyroxine; tolbutamide; trehalose; triiodothyronine; 3,5,3-triiodothyronine-4-sulfate; testosterone; testosterone glucuronide; testosterone sulfate; thiosulfate; thromboxane A2; tyramine-O-sulfate; UDP; UMP; uracil; urea; uridine; UTP; vitamin D2; vitamin D3; 12-hydroxydodecanoic acid; 14-hydroxytetradecanoic acid; 16-hydroxyhexadecanoic acid; 19-hydroxytestosterone; galactosylglycerol; maltodecaose; phenylacetylglycine; XTP; itaconate; estriol; etiocholanolone; D-ornithine; D-arginine; ADP-glucose; ADP-mannose; D-ribulose; creatinine; glucose-1,6-bisphosphate; hyodeoxycholate; glycodeoxycholate; L-iduronic acid; 4-nitrophenyl-phosphate; 5-L-gamma-glutamyl; agmatine; D-glucitol; G00022; G00032; G00086; N-acetyl-D-mannosamine; orotate; pyridoxal-phosphate; spermine dialdehyde; xanthurenate; homovanillate; G00040; G00079; G00082; G00083; V3(NeuAc)2-Gb5Cer; n5m2masn; coproporphyrin I; coproporphyrin III; gpi_sig; dgpi_prot heparan sulfate; dem2emgacpail_prot heparan sulfate; glcnac-alpha-1,4-core 2; 3-deoxy-D-glycero-D-galacto-2-nonulosonic acid; eumelanin; core 5; core 7; core 8; mem2emgacpail_prot heparan sulfate; 4-hydroxyretinoic acid; m3gacpail_prot heparan sulfate.
Boundary reactions, extracellular, both ways: spermine; dolichol; glycogen; albumin; 1-Acyl Phosphoglycerol; Fatty Acid 9-Cis-Retinol; adrenic acid; eicosanoate; arachidonate; ATP; Beta-Tocopherol; DPA; ceramide-1P pool; DHA; 1,2-diacylglycerol-LD-TAG pool; (4Z,7Z,10Z,13Z,16Z)-DPA; dihomo-gamma-linolenate; omega-3-arachidonic acid; elaidate; Ley Glycolipid; Leb Glycolipid; (S)-Glycerate; glycogenin G4G7; Glycogen, Structure 4 (Glycogenin-1,6-{2[1,4-Glc], [1,4-Glc]}); Glycogen, Structure 5 (Glycogenin-2[1,4-Glc]); palmitate; palmitolate; cerotic acid; histamine; margaric acid; lignocerate; (6Z,9Z)-octadecadienoic acid; gamma-linolenate; 2-lysolecithin pool; 1-acylglycerol-3P pool; nervonic acid; stearate; oleate; PC-LD pool; PE-LD pool; PG-CL pool; Phytanate; PS-LD pool; pentadecylic acid; retinyl-ester; 9-cis-retinol; 11-cis-retinol; stearidonic acid; TAG-VLDL pool; (6Z,9Z,12Z,15Z,18Z,21Z)-THA; (9Z,12Z,15Z,18Z,21Z)-TPA; (6Z,9Z,12Z,15Z,18Z)-TPA; (9Z,12Z,15Z,18Z)-TTA; EPA; myristic acid; cis-vaccenic acid; Cholesterol Ester; cholesterol-ester pool; cholest-5-ene-3beta,7alpha,24(S)-triol; cholest-5-ene-3beta,7alpha,25-triol; cholest-5-ene-3beta,7alpha,27-triol; 4-aminobutanal; 6-[(1S,2R)-1,2-dihydroxy-3-triphosphooxypropyl]-7,8-dihydropterin; CTP; dGMP; dGTP; glycerone; DHAP; dTMP; dTTP; FAD; formaldehyde; glucose-1-phosphate; isomaltose; 3-keto-beta-D-galactose; lactose-6-phosphate; 3-ketolactose; gamma-glutamyl-beta-cyanoalanine; uroporphyrinogen I; coproporphyrinogen I; gamma-glutamyl-3-aminopropiononitrile; GM2; GM1; PRPP; UDP-glucose; prostaglandin H2; prostaglandin I2; CDP; dTDP; L-3-cyanoalanine; antichymotrypsin; antitrypsin; apoA1; fibrinogen; haptoglobin; plasminogen; prothrombin; m00186s[s]; chitobiose; Chenodeoxycholate; taurolithocholate; glycolithocholate; tauroursodeoxycholate; glycoursodeoxycholate; sulfochenodeoxycholate; Gm4-Pool; glutathionyl-leukotriene C4; S-glutathionyl-2-4-dinitrobenzene; S-glutathionyl-ethacrynic acid; lithocholate; ursodeoxycholate; sulfoglycolithocholate; sulfotaurolithocholate; reverse triiodthyronine; thromboxane B2; prostaglandin A1; prostaglandin A2; prostaglandin B1; prostaglandin B2; prostaglandin C1; prostaglandin C2; prostaglandin D1; prostaglandin D3; prostaglandin E3; prostaglandin F1alpha; prostaglandin F2beta; prostaglandin G2; malonyl-CoA; eicosanoyl-CoA; CoA; 3-oxodocosanoyl-CoA; spermine monoaldehyde; spermidine monoaldehyde 2; spermidine dialdehyde; hypothiocyanite; spermidine monoaldehyde 1; Maltopentaose; beta-casomorphin; beta-casomorphin (1-6); neocasomorphin; neocasomorphin (1-5); apelin-13; apelin-(1-12); Maltoheptaose; maltononaose; Cyanosulfurous Acid Anion; Cyanate; 2,3-cyclic-UMP; 3-UMP; kinetensin.
Boundary reactions, extracellular, both ways: kinetensin 1-7; kinetensin 1-8; neuromedin N; neuromedin N(1-4); kinetensin 1-3; kinetensin 4-8; N-acetyl-seryl-aspartyl-lysyl-proline; N-acetyl-seryl-aspartate; lysyl-proline; hypochlorite; nitryl-chloride; gamma-CEHC-glucuronide; gamma-carboxyethyl-hydroxychroman; UDP-galactose; ceramide pool; D-galactosyl-N-acylsphingosine; alloxan; CDP-ethanolamine; 1,2-Diacyl-Sn-Glycerol (Didodecanoyl, N-C12:0); alpha-CEHC-glucuronide; 3-carboxy-alpha-chromanol; hepoxilin A3; 3-Hydroxy Butyryl Carnitine; 3-Hydroxydodecanoylcarnitine; 3-Hydroxydecanoylcarnitine; 3-Hydroxyhexadecenoylcarnitine; 3-Hydroxyhexadecanoylcarnitine; 3-Hydroxy-Isovaleryl Carnitine; 3-Hydroxyoctadecadienoylcarnitine; 3-Hydroxyoctadecanoyl Carnitine; 3-Hydroxy-Octadecenoyl Carnitine; 3-Hydroxy-Tetradecanoyl Carnitine; 3-Hydroxy Tetradecenoyl-7-Carnitine; 3-Hydroxy Trans7,10-Hexadecadienoyl Carnitine; 3-Hydroxy Trans5,8Tetradecadienoyl Carnitine; Decenoyl Carnitine; Decanoyl Carnitine; Sebacoyl Carnitine; Dodecanedioyl Carnitine; Hexadecanedioic Acid Mono-L-Carnitine Ester; Malonyl Carnitine; O-butanoylcarnitine; Succinyl Carnitine; Tiglyl Carnitine; Glutaryl Carnitine; Hexanoyl Carnitine; Adipoyl Carnitine; Octenoyl Carnitine; L-octanoylcarnitine; Suberyl Carnitine; Dodecenoyl Carnitine; Lauroyl Carnitine; Decadienoyl Carnitine; cis-erucic acid; behenic acid; Docosanedioicacid; Isovaleryl Carnitine; Tetradecadienoyl Carnitine; Tetradecenoyl Carnitine; trans-4-hydroxy-L-proline; cobamide-coenzyme; D-Alanyl-D-Alanine; Beta-Glucans; carnosine; 3alpha,12alpha-dihydroxy-5beta-cholanate; Beta Glucan-Glycocholate Complex; Beta Glucan-Taurocholic Acid Complex; Beta Glucan-Taurodeoxycholic Acid Complex; Glycyl-Glycine; Glycylsarcosine; Gums; Guar Gum-Deoxyxholic Acid Complex; Guar Gum-Glycocholate Complex; Guar Gum-Taurocholic Acid Complex; Leucyl-Glycine; Leucylleucine; Pectin; Pectin-Deoxycholic Acid Complex; Pectin-Glycocholate Complex; Pectin-Taurocholic Acid Complex; Psyllium; Psillium-Glycocholic Acid Complex; Psyllium-Taurocholic Acid Complex; Psyllium-Taurodeoxycholic Acid Complex; S-Sulfo-L-Cysteine; taurodeoxycholate; cysteamine; dephospho-CoA; FMN; hypotaurine; phosphopantetheine; pantetheine; ubiquinone; ubiquinol; 4-hydroxyphenylpyruvate; 3-methyl-2-oxobutyrate; 2-oxo-3-methylvalerate; 4-methyl-2-oxopentanoate; 5-methylthioadenosine; 5-oxoproline; SAH; AICAR; anthranilate; N-carbamoyl-L-aspartate; 2-phospho-D-glycerate; 5-hydroxyindoleacetate; 3-ureidopropionate; phosphocholine; L-cystathionine; dCMP; dimethylglycine; ethanolamine-phosphate; sn-glycerol-3-PC; glyceraldehyde; guanidinoacetate; homocysteine; isocitrate; 4-hydroxy-2-quinolinecarboxylic acid; L-2-aminoadipate; kynurenine; PEP; quinolinate; xanthosine-5-phosphate; xanthosine; 3-phospho-D-glycerate; 3-hydroxyanthranilate; UDP-glucuronate; 3-hydroxy-L-kynurenine; nicotinate ribonucleotide; orotidine-5-phosphate; sn-glycerol-3-phosphate; argininosuccinate; O-acetylcarnitine; O-propanoylcarnitine; (6Z,9Z)-octadecadienoylcarnitine; octadecenoylcarnitine(5); stearoylcarnitine; L-palmitoylcarnitine; palmitoleoyl-carnitine; 3-Methyl-Thio-Propionate; 8,9-EET; 12(S)-HPETE; 15(S)-HPETE; 15-Keto-Prostaglandin F2A; 21-Hydroxypregnenolone; 2-oxoadipate; 4-hydroxyphenyllactate; 3-hydroxyisobutyrate; hydracrylate; 3-(3-Hydroxy-Phenyl)Propionate Hydroxy Derivative Glucuronide.
Boundary reactions, extracellular, both ways: 3-Methylhistidine; 3-ureidoisobutyrate; 4-acetamidobutanoate; gamma-butyrobetaine; dihydrothymine; 5,6-Dihydrouracil; 5(S)-HPETE; provitamin D3; Acetyl-Glycine; Acetyl-L-Lysine; N-acetylornithine; Acetyl-Threonine; Adipic Acid; 2-Hydroxyadipic Acid; SAM; 19-Hydroxyandrost-4-Ene-3,17-Dione; O-Arachidonoyl Ethanolamine; biliverdin; (S)-2-aminobutanoate; N-acetylmethionine; 13(S)-HPODE; 5(S)-HETE; prostaglandin J2; lipoxin A4; lipoxin B4; anandamide; 5,6-EET; 11,12-EET; 14,15-EET; 9(10)-EpOME; 12(13)-EpOME; 6-oxo-prostaglandin F1alpha; 5beta-cholestane-3alpha,7alpha,12alpha,24s,25-pentol; 8-Dehydrocholesterol; N-acetyl-L-alanine; N-acetyl-L-asparagine; beta-hydroxy-beta-methylbutyrate; 3-O-methyldopa; 6-trans-LTB4; 15(S)-HETrE; 15-deoxy-PGD2; androsterone sulfate; 5,12,20-TriHETE; 15(S)-HEPE; leukotriene B5; 14,15-DiHETE; cortisone; C12:0-Ethanolamide, Didecanoyl Ethanolamide; Dihomo-Gamma-Linolenoyl Ethanolamide; Docosahexaenoyl Ethanolamide; Docosatetraenoyl Ethanolamide (22:4, Delta 7, 10, 13, 16); Dodecanedioic Acid; (9E)-octadecenoylcarnitine; N-formimino-L-glutamate; methylmalonate; Heptadecanoyl Thanolamide (C17:0); Hexadecenoyl Ethanolamide, C16:1-Ethanolamide (Delta 9); Hexadecanediocacid; homogentisate; Homocarnosine; Homocitrulline; hexanoyl-CoA; 20-COOH-LTB4; 20-OH-LTB4; Linoleoyl Ethanolamide; linoleic-carnitine; L-pipecolate; 1-Arachidonoyl Glycerol; 1-Linoleoylglycerol; 1-Oleoylglycerol; 1-Palmitoylglycerol; 1-Stearoylglycerol; (R)-mevalonate; inositol-1-phosphate; N-acetyl-L-aspartate; N-(omega)-hydroxyarginine; Oleoyl Ethanolamide; 1-Arachidonoylglycerophosphoinositol; 1-Palmitoylglycerophosphoinositol; 1-Stearoylglycerophosphoinositol; 2-Linoleoylglycerophosphocholine; 2-Oleoylglycerophosphocholine; 2-Palmitoylglycerophosphocholine; 2-Stearoylglycerophosphocholine; 1-Arachidonoyl-Glycero-3-Phosphocholine; 1-Docosahexaenoylglycerophosphocholine; 1-Eicosadienoylglycerophosphocholine (Delta 11,14); 1-Eicosatrienoylglycerophosphocholine (Delta 11, 14, 17); 1-Heptadecanoylglycerophosphocholine; 1-Linoleoylglycerophosphocholine (Delta 9,12); 1-Myristoylglycerophosphocholine; 1-Pentadecanoylglycerophosphocholine, Sn1-Lpc (15:0); 1-Octadeca-Trienoylglycerophosphocholine, Sn1-Lpc (18:3, Delta 9, 12, 15); 1-Octadeca-Trienoylglycerophosphocholine, Sn1-Lpc (18:3, Delta 6, 9, 12); 1-Nonadecanoylglycerophosphocholine, Sn1-Lpc (19:0); 1-Eicosenoylglycerophosphocholine (Delta 11) ,Sn1-Lpc (20:1); 1-Dihomo-Linolenoylglycerophosphocholine (20:3, Delta 8, 11, 14), Lysopc A C20:3; 1-Eicosatetraenoylglycerophosphocholine (Delta 8, 11, 14, 17), Sn1-Lpc (20:4); 1-Eicosapentenoylglycerophosphocholine (Delta 5, 8, 11, 14, 17), Sn1-Lpc (20:5); 1-Docosatetraenoylglycerophosphocholine (Delta 7, 10, 13, 16), Sn1-Lpc (22:4); 1-Docosapentenoylglycerophosphocholine (Delta 7, 10, 13, 16, 19), Sn1-Lpc (22:5)-W3; 1-Docosapentenoylglycerophosphocholine (Delta 4, 7, 10, 13, 16), Sn1-Lpc (22:5)-W6; 1-Docosahexenoylglycerophosphocholine (Delta 4, 7, 10, 13, 16, 19), Sn1-Lpc (22:6); 1-Lignocericylglycerophosphocholine (24:0), Lysopc A C24; Lysopc A C26:1 (Delta 5); Lysopc A C28:0; Lysopc A C28:1 (Delta 5); 1-Oleoylglycerophosphocholine (Delta 9); 1-Palmitoylglycerophosphocholine; 1-Palmitoleoylglycerophosphocholine (Delta 9); 1-Stearoylglycerophosphocholine; L-hydroxylysine; 1-Didecanoylglycerophosphoethanolamine (C12:0 Pe); 1-Tridecanoylglycerophosphoethanolamine (C13:0 Pe); 1-Myristoylglycerophosphoethanolamine (C14:0 Pe); 1-Pentadecanoylglycerophosphoethanolamine (C15:0 Pe); 1-Hexadecenoylglycerophosphoethanolamine (C16:1 Pe, Delta 9); 1-Heptadecanoylglycerophosphoethanolamine (C17:0 Pe); 1-Eicosatrienoylglycerophosphoethanolamine (Delta 11, 14, 17), Lpe (20:3); 1-Docosatetraenoyglycerophosphoethanolamine (22:4, Delta 7, 10, 13, 16); 1-Docosahexenoylglyceroethanolamine (Delta 4, 7, 10, 13, 16, 19), Lpe (22:6); 2-Linoleoylglycerophosphoethanolamine; 1-Arachidonoyl-Sn-Glycero-3-Phosphoethanolamine; 1-Dihomo-Linolenoylglycerophosphoethanolamine (20:3, Delta 8, 11, 14); 1-Linoleoylglycerophosphoethanolamine (Delta 9,12); Pentadecanoyl Thanolamide (C15:0); 1-Oleoylglycerophosphoethanolamine (Delta 9); 1-Palmitoylglycerophosphoethanolamine; 1-Stearoylglycerophosphoethanolamine; Palmitoylethanolamide; saccharopine; Sebacicacid; Sm (D18:0/24:1), Sphingomyelin; Sm (D18:1/14:0), Sphingomyelin; Sm (D18:1/15:0), Sphingomyelin; Sm (D18:1/16:0), Sphingomyelin; Sm (D18:1/16:1), Sphingomyelin; Sm (D18:1/17:0), Sphingomyelin; Sm (D18:1/18:0), Sphingomyelin; Sm (D18:1/18:1), Sphingomyelin; Sm (D18:1/20:0), Sphingomyelin; Sm (D18:1/20:1), Sphingomyelin; Sm (D18:1/21:0), Sphingomyelin; Sm (D18:1/22:0), Sphingomyelin; Sm (D18:1/22:1), Sphingomyelin; Sm (D18:1/23:0), Sphingomyelin; Sm (D18:0/24:0), Sphingomyelin; Sm (D18:0/25:0), Sphingomyelin; Stearoyl Ethanolamide; Suberic Acid.
Boundary reactions, extracellular, both ways: Cia-5,8, Tetradecadienoic Acid; C14:0-Ethanolamide, Tetradecanoyl Ethanolamide; threonate; N6,N6,N6-trimethyl-L-lysine; Tridecanoyl Thanolamide (C13:0); tetradecenoylcarnitine(5); Thromboxane B2; urocanate; 10-HETE; 1-Vaccenoyl-Cholesterol, Cholesterol-Ester (18:1, Delta 11); 1-Linoleoyl-Cholesterol, Cholesterol-Ester (18:2, Delta 9, 12); 1-Gamma-Linolenoyl-Cholesterol, Cholesterol-Ester (18:3, Delta 6, 9, 12); Cholesteryl Arachidonate, Cholesterol-Ester (20:4, Delta 5,8,11,14); 1-Timnodnoyl-Cholesterol, Cholesterol-Ester (20:5, Delta 5,8,11,14,17); Cholesteryl Docosahexanoate, Cholesterol-Ester (22:6, Delta 4,7,10,13,16,19); Acetyl Isoleucine (Chemspider Id: 9964364); N-Acetylleucine; Acetylhomoserine; Phenylacetylglycine_phacgly; 3-(3-Hydroxy-Phenyl)Propionate; 3-methoxytyramine; 5-aminolevulinate; D-Arabitol; N-acetyl-L-glutamate; allantoin; cis-gondoic acid; (8Z,11Z,14Z)-Eicosatrienoic Acid; lauric acid; Glycerol 2-Phosphate; glycolate; L-cysteate; OAA; phenylacetate; Phenyllactate; 3-phosphoserine; (9E)-tetradecenoic acid; 3-Hydroxycinnamic Acid; 3-Hydroxyphenylpropionic Acid (3-Hppa); hippurate; Phenylacetylglycine; benzoate; P-Cresol; P-Cresol Sulfate; Indoxyl Sulfate; normetanephrine; 16alpha-hydroxyestrone; retinal; Maltotetraose; L-Prolinylglycine; dihydrobiopterin; tetrahydrobiopterin; Alanyl-Arginyl-Cysteine; Alanyl-Arginyl-Glycine; Alanyl-Asparaginyl-Leucine; Alanyl-Glycyl-Lysine; Alanyl-Histidyl-Alanine; Alanyl-Lysine-Threonine; Arginyl-Alanyl-Alanine; Arginyl-Alanine-Phenylalanine; Arginyl-Alanyl-Threonine; Arginyl-Arginine; Arginyl-Arginyl-Lysine; Arginyl-Arginyl-Metheonine; Arginyl-Cystinyl-Glycine; Arginyl-Cystinyl-Serine; Arginyl-Glutamyl-Glutamate; Arginyl-Glutamyl-Proline; Arginyl-Glycyl-Glycine; Arginyl-Histidyl-Threonine; Arginyl-Leucyl-Phenylalanine; Arginyl-Lysyl-Aspartate; Arginyl-Phenylalanine-Arginine; Arginyl-Prolyl-Methionine; Arginyl-Prolyl-Threonine; Arginyl-Seryl-Serine; Argtyrval; Arginyl-Valyl-Cysteine; Arginyl-Valyl-Tryptophan; Asparaginyl-Asparaginyl-Arginine; Asparaginyl-Cysteinyl-Cysteine; Asparaginyl-Methionyl-Proline; Asparaginyl-Phenylalanyl-Aspartate; Asparaginyl-Phenylalanyl-Cysteine; Asparaginyl-Tyrosyl-Glycine; Asparaginyl-Tyrosyl-Phenylalanine; Asparaginyl-Tyrosyl-Threonine; Asparaginyl-Alanyl-Arginine; Aspartyl-Asparaginyl-Glutamate; Aspartyl-Glutamate; Aspartyl-Glutamyl-Proline; Aspartyl-Glutamyl-Tryptophan; Aspartyl-Histidyl-Cysteine; Aspartyl-Histidyl-Proline; Aspartyl-Lysyl-Glutamate; Aspartyl-Lysyl-Histidine; Aspartyl-Methionyl-Aspartate; Aspartyl-Prolyl-Lysine; Aspartyl-Valyl-Asparagine; Cystyl-Asparaginyl-Methionine; Cystyl-Aspartyl-Phenylalanine; Cystyl-Cysteine; Cystyl-Glutaminyl-Methionine; Cystyl-Glutamyl-Histidine; Cystyl-Glutamyl-Tryptophan; Cystyl-Leucyl-Threonine; Cystyl-Seryl-Methionine; Cystyl-Tyrosyl-Asparagine; Glutaminyl-Asparaginyl-Glutamine; Glutaminyl-Histidyl-Histidine; Glutaminyl-Histidyl-Lysine; Glutaminyl-Lysyl-Lysine; Glutaminyl-Lysyl-Tryptophan; Glutaminyl-Prolyl-Glutamate; Glutaminyl-Tryptophanyl-Glutamate; Glutaminyl-Tyrosyl-Leucine; Glutaminyl-Arginyl-Leucine; Glutaminyl-Asparaginyl-Leucine; Glutamyl-Glutamate; Glutamyl-Isoleucyl-Lysine; Glutamyl-Leucine; Glutamyl-Methionine; Glutamyl-Methioninyl-Histidine; Glutamyl-Threonine; Glutamyl-Threonyl-Lysine; Glutamyl-Tryptophanyl-Alanine; Glycyl-Histidyl-Asparagine; Glycyl-Histidyl-Lysine; Glycyl-Lysyl-Cysteine; Glycyl-Lysyl-Phenylalanine; Glycyl-Tyrosyl-Lysine; Glycyl-Valyl-Histidine; Histidyl-Arginyl-Cysteine; Histidyl-Arginyl-Serine; Histidyl-Aspartate; Histidyl-Cystyl-Cysteine; Histidyl-Glutaminyl-Alanine; Histidyl-Glutamate; Histidyl-Glutamyl-Glutamine; Histidyl-Lysyl-Lysine; Histidyl-Histidyl-Lysine; Histidyl-Lysyl-Alanine; Histidyl-Lysyl-Glutamate; Histidyl-Lysyl-Isoleucine; Histidyl-Lysyl-Threonine; Histidyl-Lysyl-Valine; Histidyl-Methionine; Histidyl-Methionyl-Glutamine; Histidyl-Phenylalanyl-Arginine; Histidyl-Prolyl-Lysine; Histidyl-Tryptophanyl-Histidine.